Achromobacter xylosoxidans GCA_001299265.1 (cristalzucsd/Achromobacter_xylosoxidans): Transport, Inner Membrane (part 1 of 2)
Organism: Achromobacter xylosoxidans
249 reactions and 198 genes.
The model file names no subsystems; reactions are grouped by the subsystem or pathway that their identifiers have in BiGG, VMH, KEGG or MetaCyc, so a group may be only a fragment of its pathway.

1. Sucrose transport via PEP:Pyr  (periplasm)
   Phosphoenolpyruvate [cytoplasm] + Sucrose [periplasm] → Pyruvate [cytoplasm] + Sucrose 6-phosphate [cytoplasm]
   Genes: G_CUI28141__46__1

2. Pyruvate reversible transport via proton symport (periplasm)
   Pyruvate [periplasm] + H+ [periplasm] ⇌ H+ [cytoplasm] + Pyruvate [cytoplasm]

3. Taurine transport via ABC system (periplasm), EC 3.6.3.36
   ATP [cytoplasm] + H2O [cytoplasm] + Taurine [periplasm] → H+ [cytoplasm] + ADP [cytoplasm] + Phosphate [cytoplasm] + Taurine [cytoplasm]
   Genes: G_CUI27266__46__1 or G_CUI27297__46__1 or G_CUI42197__46__1 or G_CUI30192__46__1 or G_CUI30175__46__1

4. 2-oxoglutarate reversible transport via symport (periplasm)
   H+ [periplasm] + 2-Oxoglutarate [periplasm] ⇌ 2-Oxoglutarate [cytoplasm] + H+ [cytoplasm]
   Genes: G_CUI44585__46__1 or G_CUI44585__46__1 or G_CUI92813__46__1

5. L-threonine transport via ABC system (periplasm)
   ATP [cytoplasm] + L-Threonine [periplasm] + H2O [cytoplasm] → L-Threonine [cytoplasm] + H+ [cytoplasm] + ADP [cytoplasm] + Phosphate [cytoplasm]
   Genes: (G_CUI98350__46__1 or G_CUI33910__46__1 or G_CUI33910__46__1 or G_CUI35543__46__1 or G_CUI45976__46__1 or G_CUJ49422__46__1 or G_CUJ48997__46__1) and (G_CUI33930__46__1 or G_CUI35563__46__1 or G_CUI45955__46__1 or G_CUJ57681__46__1 or G_CUJ49435__46__1 or G_CUJ49009__46__1) and (G_CUI33949__46__1 or G_CUI45934__46__1 or G_CUJ49450__46__1) and (G_CUI33970__46__1 or G_CUI45916__46__1 or G_CUJ49460__46__1) and (G_CUI33987__46__1 or G_CUI34200__46__1)

6. Trehalose transport via PEP:Pyr PTS (periplasm), EC 2.7.1.69
   Phosphoenolpyruvate [cytoplasm] + Trehalose [periplasm] → Alpha,alpha'-Trehalose 6-phosphate [cytoplasm] + Pyruvate [cytoplasm]
   Genes: G_CUI37205__46__1

7. L-valine transport via ABC system (periplasm)
   L-Valine [periplasm] + ATP [cytoplasm] + H2O [cytoplasm] → H+ [cytoplasm] + ADP [cytoplasm] + Phosphate [cytoplasm] + L-Valine [cytoplasm]
   Genes: (G_CUI98350__46__1 or G_CUI33910__46__1 or G_CUI33910__46__1 or G_CUI35543__46__1 or G_CUI45976__46__1 or G_CUJ49422__46__1 or G_CUJ48997__46__1) and (G_CUI33930__46__1 or G_CUI35563__46__1 or G_CUI45955__46__1 or G_CUJ57681__46__1 or G_CUJ49435__46__1 or G_CUJ49009__46__1) and (G_CUI33949__46__1 or G_CUI45934__46__1 or G_CUJ49450__46__1) and (G_CUI33970__46__1 or G_CUI45916__46__1 or G_CUJ49460__46__1) and (G_CUI33987__46__1 or G_CUI34200__46__1)

8. L-threonine  via sodium symport (periplasm)
   Sodium [periplasm] + L-Threonine [periplasm] → L-Threonine [cytoplasm] + Sodium [cytoplasm]
   Genes: G_CUI31341__46__1

9. Acetoacetate transport via proton symport  (periplasm)
   H+ [periplasm] + Acetoacetate [periplasm] ⇌ H+ [cytoplasm] + Acetoacetate [cytoplasm]
   Genes: G_CUJ49207__46__1

10. N-acetyl-D-mannosamine transport via PTS  (periplasm)
   Phosphoenolpyruvate [cytoplasm] + N-Acetyl-D-mannosamine [periplasm] → N-Acetyl-D-mannosamine 6-phosphate [cytoplasm] + Pyruvate [cytoplasm]

11. Na+/Acetate symport (periplasm)
   Sodium [periplasm] + Acetate [periplasm] → Acetate [cytoplasm] + Sodium [cytoplasm]
   Genes: G_CUI83862__46__1

12. Acetate reversible transport via proton symport (periplasm)
   H+ [periplasm] + Acetate [periplasm] ⇌ Acetate [cytoplasm] + H+ [cytoplasm]
   Genes: G_CUI69713__46__1

13. Adenine transport via proton symport (reversible) (periplasm)
   H+ [periplasm] + Adenine [periplasm] ⇌ H+ [cytoplasm] + Adenine [cytoplasm]
   Genes: G_CUJ22862__46__1 or G_CUI36347__46__1 or G_CUI36347__46__1

14. CO2 transporter via diffusion (periplasm)
   CO2 [periplasm] ⇌ CO2 [cytoplasm]
   Genes: none (spontaneous)

15. L-alanine transport via ABC system (periplasm)
   ATP [cytoplasm] + H2O [cytoplasm] + L-Alanine [periplasm] → H+ [cytoplasm] + ADP [cytoplasm] + Phosphate [cytoplasm] + L-Alanine [cytoplasm]
   Genes: (G_CUI98350__46__1 or G_CUI33910__46__1 or G_CUI33910__46__1 or G_CUI35543__46__1 or G_CUI45976__46__1 or G_CUJ49422__46__1 or G_CUJ48997__46__1) and (G_CUI33930__46__1 or G_CUI35563__46__1 or G_CUI45955__46__1 or G_CUJ57681__46__1 or G_CUJ49435__46__1 or G_CUJ49009__46__1) and (G_CUI33949__46__1 or G_CUI45934__46__1 or G_CUJ49450__46__1) and (G_CUI33970__46__1 or G_CUI45916__46__1 or G_CUJ49460__46__1) and (G_CUI33987__46__1 or G_CUI34200__46__1)

16. L-aspartate transport via ABC system (periplasm), EC 3.6.3.21
   ATP [cytoplasm] + L-Aspartate [periplasm] + H2O [cytoplasm] → H+ [cytoplasm] + L-Aspartate [cytoplasm] + ADP [cytoplasm] + Phosphate [cytoplasm]
   Genes: (G_CUJ50828__46__1 or G_CUJ10058__46__1 or G_CUI26333__46__1) and (G_CUJ50849__46__1 or G_CUJ10098__46__1 or G_CUI28395__46__1 or G_CUI68036__46__1 or G_CUJ22892__46__1 or G_CUJ47763__46__1) and (G_CUJ50837__46__1 or G_CUJ10077__46__1 or G_CUJ65780__46__1 or G_CUI30489__46__1) and G_CUJ50815__46__1

17. L-aspartate uptake via facillitated diffusion
   L-Aspartate [periplasm] ⇌ L-Aspartate [cytoplasm]
   Genes: G_CUJ57667__46__1

18. L-aspartate transport in via proton symport (periplasm)
   H+ [periplasm] + L-Aspartate [periplasm] → H+ [cytoplasm] + L-Aspartate [cytoplasm]
   Genes: G_CUJ59724__46__1

19. Guanine transport via diffusion (periplasm)
   Guanine [periplasm] ⇌ Guanine [cytoplasm]
   Genes: G_CUI36347__46__1

20. Aspartate transport via proton symport (2 H) (periplasm)
   2 H+ [periplasm] + L-Aspartate [periplasm] → 2 H+ [cytoplasm] + L-Aspartate [cytoplasm]
   Genes: G_CUJ59724__46__1

21. Hypoxanthine transport (periplasm)
   Hypoxanthine [periplasm] ⇌ Hypoxanthine [cytoplasm]
   Genes: G_CUI36347__46__1

22. Nicotinic acid uptake (periplasm)
   Nicotinate [periplasm] → Nicotinate [cytoplasm]

23. Carnitine/butyrobetaine antiporter (periplasm)
   Gamma-butyrobetaine [cytoplasm] + L-Carnitine [periplasm] → Gamma-butyrobetaine [periplasm] + L-Carnitine [cytoplasm]
   Genes: G_CUI81446__46__1

24. Fumarate transport via proton symport (2 H) (periplasm)
   Fumarate [periplasm] + 2 H+ [periplasm] → 2 H+ [cytoplasm] + Fumarate [cytoplasm]
   Genes: G_CUJ59724__46__1

25. Fumarate transport via diffusion in (periplasm)
   Fumarate [periplasm] ⇌ Fumarate [cytoplasm]
   Genes: G_CUJ57667__46__1

26. Succinate:fumarate antiporter (periplasm)
   Fumarate [periplasm] + Succinate [cytoplasm] ⇌ Succinate [periplasm] + Fumarate [cytoplasm]

27. Succinate transport via proton symport (2 H) (periplasm)
   2 H+ [periplasm] + Succinate [periplasm] → 2 H+ [cytoplasm] + Succinate [cytoplasm]
   Genes: G_CUJ59724__46__1 or G_CUI67390__46__1

28. Tartrate/succinate antiporter (periplasm)
   L-tartrate [periplasm] + Succinate [cytoplasm] ⇌ L-tartrate [cytoplasm] + Succinate [periplasm]
   Genes: G_CUJ47235__46__1

29. Succinate:malate antiporter (periplasm)
   L-Malate [periplasm] + Succinate [cytoplasm] ⇌ Succinate [periplasm] + L-Malate [cytoplasm]

30. Succinate transport via diffusion in (periplasm)
   Succinate [periplasm] ⇌ Succinate [cytoplasm]
   Genes: G_CUJ57667__46__1

31. Citrate transport via succinate antiport (periplasm)
   Citrate [periplasm] + Succinate [cytoplasm] → Succinate [periplasm] + Citrate [cytoplasm]
   Genes: G_CUJ47235__46__1

32. Cytosine transport in via proton symport (periplasm)
   H+ [periplasm] + Cytosine [periplasm] → H+ [cytoplasm] + Cytosine [cytoplasm]

33. Acetaldehyde reversible transport (periplasm)
   Acetaldehyde [periplasm] ⇌ Acetaldehyde [cytoplasm]
   Genes: none (spontaneous)

34. 2-dehydro-3-deoxy-D-gluconate transport via proton symport, reversible (periplasm)
   H+ [periplasm] + 2-Dehydro-3-deoxy-D-gluconate [periplasm] ⇌ 2-Dehydro-3-deoxy-D-gluconate [cytoplasm] + H+ [cytoplasm]
   Genes: G_CUJ07331__46__1

35. Butanesulfonate transport via ABC system (periplasm)
   ATP [cytoplasm] + Butanesulfonate [periplasm] + H2O [cytoplasm] → H+ [cytoplasm] + ADP [cytoplasm] + Phosphate [cytoplasm] + Butanesulfonate [cytoplasm]
   Genes: (G_CUJ16330__46__1 and G_CUJ16479__46__1 and G_CUJ16579__46__1) or (G_CUI27266__46__1 and G_CUI27297__46__1 and (G_CUI27276__46__1 or G_CUI27276__46__1))

36. Butyrate transport via proton symport, reversible (periplasm)
   H+ [periplasm] + Butyrate (n-C4:0) [periplasm] ⇌ H+ [cytoplasm] + Butyrate (n-C4:0) [cytoplasm]
   Genes: G_CUJ49207__46__1

37. Enterochelin transport (secretion)
   H+ [periplasm] + Enterochelin [cytoplasm] → H+ [cytoplasm] + Enterochelin [periplasm]
   Genes: G_CUJ56694__46__1

38. Sulfoacetate transport via ABC system (periplasm)
   ATP [cytoplasm] + Sulfoacetate [periplasm] + H2O [cytoplasm] → H+ [cytoplasm] + Sulfoacetate [cytoplasm] + ADP [cytoplasm] + Phosphate [cytoplasm]
   Genes: (G_CUJ16330__46__1 and G_CUJ16479__46__1 and G_CUJ16579__46__1) or G_CUI30192__46__1 or G_CUI30175__46__1

39. L-carnitine/D-carnitine antiporter (periplasm)
   L-Carnitine [periplasm] + D-Carnitine [cytoplasm] → D-Carnitine [periplasm] + L-Carnitine [cytoplasm]
   Genes: G_CUI81446__46__1

40. Phenylacetaldehyde reversible transport via proton symport (periplasm)
   H+ [periplasm] + Phenylacetaldehyde [periplasm] ⇌ H+ [cytoplasm] + Phenylacetaldehyde [cytoplasm]

41. Isethionate transport via ABC system (periplasm)
   Isethionic acid [periplasm] + ATP [cytoplasm] + H2O [cytoplasm] → H+ [cytoplasm] + ADP [cytoplasm] + Phosphate [cytoplasm] + Isethionic acid [cytoplasm]
   Genes: (G_CUI27266__46__1 and G_CUI27297__46__1 and (G_CUI27276__46__1 or G_CUI27276__46__1)) or (G_CUJ16330__46__1 and G_CUJ16479__46__1 and G_CUJ16579__46__1) or G_CUI30192__46__1

42. Na+/myo-inositol symporter (periplasm)
   Sodium [periplasm] + Myo-Inositol [periplasm] → Myo-Inositol [cytoplasm] + Sodium [cytoplasm]

43. Methanesulfonate transport via ABC system (periplasm)
   ATP [cytoplasm] + H2O [cytoplasm] + Methanesulfonate [periplasm] → H+ [cytoplasm] + ADP [cytoplasm] + Phosphate [cytoplasm] + Methanesulfonate [cytoplasm]
   Genes: (G_CUJ16330__46__1 and G_CUJ16479__46__1 and G_CUJ16579__46__1) or G_CUI30175__46__1 or G_CUI30192__46__1

44. Formaldehyde transport via diffusion (periplasm)
   Formaldehyde [periplasm] ⇌ Formaldehyde [cytoplasm]
   Genes: none (spontaneous)

45. Shikimate transport in via proton symport (periplasm)
   H+ [periplasm] + Shikimate [periplasm] → H+ [cytoplasm] + Shikimate [cytoplasm]
   Genes: G_CUJ29808__46__1

46. L-lactate reversible transport via proton symport (periplasm)
   H+ [periplasm] + L-Lactate [periplasm] ⇌ H+ [cytoplasm] + L-Lactate [cytoplasm]

47. Malate transport via proton symport (2 H) (periplasm)
   2 H+ [periplasm] + L-Malate [periplasm] → 2 H+ [cytoplasm] + L-Malate [cytoplasm]
   Genes: G_CUJ59724__46__1

48. Malate transport via proton symport (3 H) (periplasm)
   3 H+ [periplasm] + L-Malate [periplasm] → 3 H+ [cytoplasm] + L-Malate [cytoplasm]
   Genes: G_CUI86941__46__1 or G_CUJ65672__46__1 or G_CUI86412__46__1 or G_CUI26856__46__1

49. NMN permease (periplasm)
   NMN [periplasm] → NMN [cytoplasm]
   Genes: G_CUJ62562__46__1 or G_CUI76330__46__1

50. Pantothenate sodium symporter (periplasm)
   (R)-Pantothenate [periplasm] + Sodium [periplasm] → (R)-Pantothenate [cytoplasm] + Sodium [cytoplasm]

51. D-methionine transport via ABC system (periplasm)
   ATP [cytoplasm] + H2O [cytoplasm] + D-Methionine [periplasm] → H+ [cytoplasm] + D-Methionine [cytoplasm] + ADP [cytoplasm] + Phosphate [cytoplasm]
   Genes: ((G_CUJ16662__46__1 or G_CUJ16355__46__1 or G_CUJ01753__46__1 or G_CUI33600__46__1 or G_CUJ48766__46__1 or G_CUJ47287__46__1) and (G_CUJ16437__46__1 or G_CUJ01724__46__1 or G_CUJ01724__46__1)) or G_CUJ16420__46__1 or G_CUJ01739__46__1 or G_CUI43326__46__1

52. L-idonate transport via proton symport, reversible (periplasm), EC 3.6.3
   H+ [periplasm] + L-Idonate [periplasm] ⇌ H+ [cytoplasm] + L-Idonate [cytoplasm]
   Genes: G_CUJ46672__46__1

53. L-isoleucine transport via ABC system (periplasm)
   ATP [cytoplasm] + L-Isoleucine [periplasm] + H2O [cytoplasm] → H+ [cytoplasm] + ADP [cytoplasm] + Phosphate [cytoplasm] + L-Isoleucine [cytoplasm]
   Genes: (G_CUI98350__46__1 or G_CUI33910__46__1 or G_CUI33910__46__1 or G_CUI35543__46__1 or G_CUI45976__46__1 or G_CUJ49422__46__1 or G_CUJ48997__46__1) and (G_CUI33930__46__1 or G_CUI35563__46__1 or G_CUI45955__46__1 or G_CUJ57681__46__1 or G_CUJ49435__46__1 or G_CUJ49009__46__1) and (G_CUI33949__46__1 or G_CUI45934__46__1 or G_CUJ49450__46__1) and (G_CUI33970__46__1 or G_CUI45916__46__1 or G_CUJ49460__46__1) and (G_CUI33987__46__1 or G_CUI34200__46__1)

54. Indole transport via proton symport, irreversible (periplasm)
   H+ [cytoplasm] + Indole [cytoplasm] → H+ [periplasm] + Indole [periplasm]
   Genes: G_CUJ26030__46__1 and G_CUJ26050__46__1 and G_CUJ11062__46__1

55. L-proline transport via ABC system (periplasm)
   ATP [cytoplasm] + L-Proline [periplasm] + H2O [cytoplasm] → H+ [cytoplasm] + ADP [cytoplasm] + Phosphate [cytoplasm] + L-Proline [cytoplasm]
   Genes: G_CUJ57789__46__1 and G_CUJ57780__46__1

56. Putrescine transport via ABC system (periplasm), EC 3.6.3.31
   Putrescine [periplasm] + ATP [cytoplasm] + H2O [cytoplasm] → H+ [cytoplasm] + ADP [cytoplasm] + Phosphate [cytoplasm] + Putrescine [cytoplasm]
   Genes: (G_CUJ00335__46__1 and G_CUJ00355__46__1 and G_CUJ00315__46__1 and G_CUJ00374__46__1) or (G_CUI74147__46__1 and G_CUI74128__46__1 and G_CUI74095__46__1 and G_CUI74112__46__1)

57. Putrescine/ornithine antiporter (periplasm)
   Putrescine [periplasm] + Ornithine [cytoplasm] ⇌ Ornithine [periplasm] + Putrescine [cytoplasm]
   Genes: G_CUI88365__46__1

58. Ornithine transport via ABC system (periplasm), EC 3.6.3.21
   ATP [cytoplasm] + Ornithine [periplasm] + H2O [cytoplasm] → H+ [cytoplasm] + ADP [cytoplasm] + Phosphate [cytoplasm] + Ornithine [cytoplasm]
   Genes: G_CUI46233__46__1 and G_CUJ52063__46__1 and G_CUJ52077__46__1

59. L-carnitine transport via ABC system (periplasm)
   ATP [cytoplasm] + L-Carnitine [periplasm] + H2O [cytoplasm] → H+ [cytoplasm] + ADP [cytoplasm] + Phosphate [cytoplasm] + L-Carnitine [cytoplasm]
   Genes: G_CUJ57789__46__1 and G_CUJ57780__46__1

60. Crotonobetaine transport via ABC system (periplasm)
   Crotonobetaine [periplasm] + ATP [cytoplasm] + H2O [cytoplasm] → H+ [cytoplasm] + Crotonobetaine [cytoplasm] + ADP [cytoplasm] + Phosphate [cytoplasm]
   Genes: (G_CUJ57767__46__1 or G_CUI80259__46__1) and G_CUJ57789__46__1

61. D-fructuronate transport via proton symport, reversible (periplasm)
   H+ [periplasm] + D-Fructuronate [periplasm] ⇌ H+ [cytoplasm] + D-Fructuronate [cytoplasm]
   Genes: G_CUJ46672__46__1

62. S-methylmethionine permease (periplasm)
   H+ [periplasm] + S-Methyl-L-methionine [periplasm] → H+ [cytoplasm] + S-Methyl-L-methionine [cytoplasm]
   Genes: G_CUI35047__46__1

63. Glycolate transport via sodium symport (periplasm)
   Sodium [periplasm] + Glycolate [periplasm] → Glycolate [cytoplasm] + Sodium [cytoplasm]
   Genes: G_CUI83862__46__1

64. Glycolate transport via proton symport, reversible (periplasm)
   H+ [periplasm] + Glycolate [periplasm] ⇌ H+ [cytoplasm] + Glycolate [cytoplasm]

65. Glycerol transport via channel (periplasm)
   Glycerol [cytoplasm] ⇌ Glycerol [periplasm]

66. H2O transport via diffusion (periplasm)
   H2O [periplasm] ⇌ H2O [cytoplasm]
   Genes: G_CUI47120__46__1

67. L-glutamine transport via ABC system (periplasm), EC 3.6.3.21
   ATP [cytoplasm] + L-Glutamine [periplasm] + H2O [cytoplasm] → H+ [cytoplasm] + ADP [cytoplasm] + Phosphate [cytoplasm] + L-Glutamine [cytoplasm]
   Genes: G_CUI35332__46__1 and G_CUI35313__46__1 and G_CUI35355__46__1

68. L-glutamate transport via ABC system (periplasm), EC 3.6.3.21
   ATP [cytoplasm] + H2O [cytoplasm] + L-Glutamate [periplasm] → H+ [cytoplasm] + ADP [cytoplasm] + Phosphate [cytoplasm] + L-Glutamate [cytoplasm]
   Genes: G_CUJ50828__46__1 and G_CUJ50849__46__1 and G_CUJ50837__46__1 and G_CUJ50815__46__1

69. 4-aminobutyrate/glutamate antiport (periplasm)
   4-Aminobutanoate [cytoplasm] + L-Glutamate [periplasm] ⇌ 4-Aminobutanoate [periplasm] + L-Glutamate [cytoplasm]
   Genes: G_CUJ52144__46__1

70. 4-aminobutyrate transport in via proton symport (periplasm)
   H+ [periplasm] + 4-Aminobutanoate [periplasm] → H+ [cytoplasm] + 4-Aminobutanoate [cytoplasm]
   Genes: G_CUJ05008__46__1

71. L-glutamate transport via proton symport, reversible (periplasm)
   H+ [periplasm] + L-Glutamate [periplasm] ⇌ H+ [cytoplasm] + L-Glutamate [cytoplasm]
   Genes: G_CUJ59724__46__1

72. L-histidine transport via ABC system (periplasm), EC 3.6.3.21
   L-Histidine [periplasm] + ATP [cytoplasm] + H2O [cytoplasm] → H+ [cytoplasm] + ADP [cytoplasm] + Phosphate [cytoplasm] + L-Histidine [cytoplasm]
   Genes: (G_CUI46233__46__1 and G_CUJ52063__46__1) or G_CUJ52077__46__1 or G_CUJ52054__46__1

73. Na+/glutamate symport (periplasm)
   Sodium [periplasm] + L-Glutamate [periplasm] → L-Glutamate [cytoplasm] + Sodium [cytoplasm]
   Genes: G_CUJ35612__46__1

74. Glyceraldehyde facilitated diffusion (periplasm)
   D-Glyceraldehyde [periplasm] ⇌ D-Glyceraldehyde [cytoplasm]
   Genes: G_CUI47120__46__1

75. D-galacturonate transport via proton symport, reversible (periplasm)
   H+ [periplasm] + D-Galacturonate [periplasm] ⇌ H+ [cytoplasm] + D-Galacturonate [cytoplasm]
   Genes: G_CUJ22690__46__1 or G_CUI94587__46__1

76. D-gluconate transport via proton symport, reversible (periplasm)
   H+ [periplasm] + D-Gluconate [periplasm] ⇌ H+ [cytoplasm] + D-Gluconate [cytoplasm]
   Genes: G_CUJ46672__46__1

77. Urea transport via facilitate diffusion (periplasm)
   Urea [periplasm] ⇌ Urea [cytoplasm]
   Genes: G_CUI27413__46__1

78. Xanthine transport in via proton symport (periplasm)
   H+ [periplasm] + Xanthine [periplasm] → H+ [cytoplasm] + Xanthine [cytoplasm]
   Genes: G_CUJ22862__46__1

79. D-glucuronate transport via proton symport, reversible (periplasm)
   H+ [periplasm] + D-Glucuronate [periplasm] ⇌ H+ [cytoplasm] + D-Glucuronate [cytoplasm]
   Genes: G_CUJ07331__46__1

80. Guanine transport in via proton symport (periplasm)
   H+ [periplasm] + Guanine [periplasm] → H+ [cytoplasm] + Guanine [cytoplasm]
   Genes: G_CUJ22862__46__1

81. Aerobactin transport via ABC system (periplasm)
   ATP [cytoplasm] + Aerobactin [periplasm] + H2O [cytoplasm] → H+ [cytoplasm] + ADP [cytoplasm] + Phosphate [cytoplasm] + Aerobactin [cytoplasm]
   Genes: G_CUJ52306__46__1 or G_CUI29534__46__1

82. H2s transport (periplasm)
   Hydrogen sulfide [cytoplasm] → Hydrogen sulfide [periplasm]
   Genes: none (spontaneous)

83. L-homoserineserine efflux via proton symport
   H+ [periplasm] + L-Homoserine [cytoplasm] → H+ [cytoplasm] + L-Homoserine [periplasm]
   Genes: G_CUJ48663__46__1 or G_CUJ56372__46__1 or G_CUJ56861__46__1 or G_CUJ57214__46__1 or G_CUJ36014__46__1 or G_CUJ55449__46__1 or G_CUI42633__46__1 or G_CUJ39880__46__1 or G_CUJ48663__46__1 or G_CUJ47939__46__1 or G_CUJ47939__46__1

84. O-Acetyl-L-serine export via facilitated transport
   O-Acetyl-L-serine [cytoplasm] → O-Acetyl-L-serine [periplasm]
   Genes: G_CUJ36014__46__1 or G_CUJ50796__46__1

85. Phosphatidylglycerol transport via ABC system (n-C16:1, periplasm)
   Phosphatidylglycerol (dihexadec-9-enoyl, n-C16:1) [cytoplasm] + ATP [cytoplasm] + H2O [cytoplasm] → H+ [cytoplasm] + ADP [cytoplasm] + Phosphate [cytoplasm] + Phosphatidylglycerol (dihexadec-9-enoyl, n-C16:1) [periplasm]
   Genes: G_CUJ00870__46__1

86. Phosphatidylglycerophosphate transport via ABC system (n-C12:0, periplasm)
   ATP [cytoplasm] + H2O [cytoplasm] + Phosphatidylglycerophosphate (didodecanoyl, n-C12:0) [cytoplasm] → H+ [cytoplasm] + ADP [cytoplasm] + Phosphate [cytoplasm] + Phosphatidylglycerophosphate (didodecanoyl, n-C12:0) [periplasm]
   Genes: G_CUJ00870__46__1

87. Phosphatidylglycerophosphate transport via ABC system (n-C16:1, periplasm)
   ATP [cytoplasm] + Phosphatidylglycerophosphate (dihexadec-9-enoyl, n-C16:1) [cytoplasm] + H2O [cytoplasm] → H+ [cytoplasm] + ADP [cytoplasm] + Phosphate [cytoplasm] + Phosphatidylglycerophosphate (dihexadec-9-enoyl, n-C16:1) [periplasm]
   Genes: G_CUJ00870__46__1

88. Phosphatidylglycerophosphate transport via ABC system (n-C18:1, periplasm)
   ATP [cytoplasm] + H2O [cytoplasm] + Phosphatidylglycerophosphate (dioctadec-11-enoyl, n-C18:1) [cytoplasm] → H+ [cytoplasm] + ADP [cytoplasm] + Phosphate [cytoplasm] + Phosphatidylglycerophosphate (dioctadec-11-enoyl, n-C18:1) [periplasm]
   Genes: G_CUJ00870__46__1

89. Phosphatidate transport via ABC system (n-C12:0, periplasm)
   ATP [cytoplasm] + H2O [cytoplasm] + 1,2-didodecanoyl-sn-glycerol 3-phosphate [cytoplasm] → H+ [cytoplasm] + ADP [cytoplasm] + Phosphate [cytoplasm] + 1,2-didodecanoyl-sn-glycerol 3-phosphate [periplasm]
   Genes: G_CUJ00870__46__1

90. Phosphatidate transport via ABC system (n-C16:0, periplasm)
   1,2-dihexadecanoyl-sn-glycerol 3-phosphate [cytoplasm] + ATP [cytoplasm] + H2O [cytoplasm] → H+ [cytoplasm] + ADP [cytoplasm] + Phosphate [cytoplasm] + 1,2-dihexadecanoyl-sn-glycerol 3-phosphate [periplasm]
   Genes: G_CUJ00870__46__1

91. Hexanoate transport via proton symport, reversible (periplasm)
   H+ [periplasm] + Hexanoate (n-C6:0) [periplasm] ⇌ H+ [cytoplasm] + Hexanoate (n-C6:0) [cytoplasm]
   Genes: G_CUJ49207__46__1

92. Sn-glycerol-3-phosphoethanolamine transport via ABC system (periplasm)
   Sn-Glycero-3-phosphoethanolamine [periplasm] + ATP [cytoplasm] + H2O [cytoplasm] → H+ [cytoplasm] + ADP [cytoplasm] + Phosphate [cytoplasm] + Sn-Glycero-3-phosphoethanolamine [cytoplasm]
   Genes: (G_CUJ57010__46__1 or G_CUI34042__46__1) and G_CUJ57023__46__1 and G_CUI34089__46__1 and G_CUI34068__46__1

93. Sn-glycerol-3-phosphocholine transport via ABC system (periplasm)
   ATP [cytoplasm] + Sn-Glycero-3-phosphocholine [periplasm] + H2O [cytoplasm] → H+ [cytoplasm] + Sn-Glycero-3-phosphocholine [cytoplasm] + ADP [cytoplasm] + Phosphate [cytoplasm]
   Genes: (G_CUJ57010__46__1 or G_CUI34042__46__1) and G_CUJ57023__46__1 and G_CUI34089__46__1 and G_CUI34068__46__1

94. Phosphatidate transport via ABC system (n-C18:1, periplasm)
   1,2-dioctadec-11-enoyl-sn-glycerol 3-phosphate [cytoplasm] + ATP [cytoplasm] + H2O [cytoplasm] → H+ [cytoplasm] + ADP [cytoplasm] + Phosphate [cytoplasm] + 1,2-dioctadec-11-enoyl-sn-glycerol 3-phosphate [periplasm]
   Genes: G_CUJ00870__46__1

95. Phosphatidylglycerol transport via ABC system (n-C16:0, periplasm)
   ATP [cytoplasm] + Phosphatidylglycerol (dihexadecanoyl, n-C16:0) [cytoplasm] + H2O [cytoplasm] → H+ [cytoplasm] + ADP [cytoplasm] + Phosphate [cytoplasm] + Phosphatidylglycerol (dihexadecanoyl, n-C16:0) [periplasm]
   Genes: G_CUJ00870__46__1

96. Phosphatidylglycerophosphate transport via ABC system (n-C14:0, periplasm)
   ATP [cytoplasm] + Phosphatidylglycerophosphate (ditetradecanoyl, n-C14:0) [cytoplasm] + H2O [cytoplasm] → H+ [cytoplasm] + ADP [cytoplasm] + Phosphate [cytoplasm] + Phosphatidylglycerophosphate (ditetradecanoyl, n-C14:0) [periplasm]
   Genes: G_CUJ00870__46__1

97. Hydrogen transport diffusion (periplasm)
   Hydrogen [periplasm] ⇌ Hydrogen [cytoplasm]
   Genes: none (spontaneous)

98. KDO(2)-lipid IV A transport via ABC system (periplasm)
   ATP [cytoplasm] + H2O [cytoplasm] + KDO(2)-lipid IV(A) [cytoplasm] → H+ [cytoplasm] + ADP [cytoplasm] + Phosphate [cytoplasm] + KDO(2)-lipid IV(A) [periplasm]
   Genes: G_CUJ00870__46__1

99. Phosphatidylethanolamine transport via ABC system (n-C14:1, periplasm)
   ATP [cytoplasm] + Phosphatidylethanolamine (ditetradec-7-enoyl, n-C14:1) [cytoplasm] + H2O [cytoplasm] → H+ [cytoplasm] + ADP [cytoplasm] + Phosphate [cytoplasm] + Phosphatidylethanolamine (ditetradec-7-enoyl, n-C14:1) [periplasm]
   Genes: G_CUJ00870__46__1

100. Phosphatidylethanolamine transport via ABC system (n-C16:0, periplasm)
   ATP [cytoplasm] + Phosphatidylethanolamine (dihexadecanoyl, n-C16:0) [cytoplasm] + H2O [cytoplasm] → H+ [cytoplasm] + ADP [cytoplasm] + Phosphate [cytoplasm] + Phosphatidylethanolamine (dihexadecanoyl, n-C16:0) [periplasm]
   Genes: G_CUJ00870__46__1

101. Phosphatidylethanolamine transport via ABC system (n-C16:1, periplasm)
   ATP [cytoplasm] + H2O [cytoplasm] + Phosphatidylethanolamine (dihexadec-9enoyl, n-C16:1) [cytoplasm] → H+ [cytoplasm] + ADP [cytoplasm] + Phosphate [cytoplasm] + Phosphatidylethanolamine (dihexadec-9enoyl, n-C16:1) [periplasm]
   Genes: G_CUJ00870__46__1

102. Phosphatidylglycerol transport via ABC system (n-C14:0, periplasm)
   ATP [cytoplasm] + H2O [cytoplasm] + Phosphatidylglycerol (ditetradecanoyl, n-C14:0) [cytoplasm] → H+ [cytoplasm] + ADP [cytoplasm] + Phosphate [cytoplasm] + Phosphatidylglycerol (ditetradecanoyl, n-C14:0) [periplasm]
   Genes: G_CUJ00870__46__1

103. Phosphatidylglycerol transport via ABC system (n-C14:1, periplasm)
   ATP [cytoplasm] + H2O [cytoplasm] + Phosphatidylglycerol (ditetradec-7-enoyl, n-C14:1) [cytoplasm] → H+ [cytoplasm] + Phosphatidylglycerol (ditetradec-7-enoyl, n-C14:1) [periplasm] + ADP [cytoplasm] + Phosphate [cytoplasm]
   Genes: G_CUJ00870__46__1

104. Phosphatidylglycerol transport via ABC system (n-C18:0, periplasm)
   ATP [cytoplasm] + Phosphatidylglycerol (dioctadecanoyl, n-C18:0) [cytoplasm] + H2O [cytoplasm] → H+ [cytoplasm] + ADP [cytoplasm] + Phosphate [cytoplasm] + Phosphatidylglycerol (dioctadecanoyl, n-C18:0) [periplasm]
   Genes: G_CUJ00870__46__1

105. Phosphatidylglycerol transport via ABC system (n-C18:1, periplasm)
   ATP [cytoplasm] + H2O [cytoplasm] + Phosphatidylglycerol (dioctadec-11-enoyl, n-C18:1) [cytoplasm] → H+ [cytoplasm] + ADP [cytoplasm] + Phosphate [cytoplasm] + Phosphatidylglycerol (dioctadec-11-enoyl, n-C18:1) [periplasm]
   Genes: G_CUJ00870__46__1

106. Phosphatidylglycerophosphate transport via ABC system (n-C14:1, periplasm)
   Phosphatidylglycerophosphate (ditetradec-7-enoyl, n-C14:1) [cytoplasm] + ATP [cytoplasm] + H2O [cytoplasm] → H+ [cytoplasm] + ADP [cytoplasm] + Phosphate [cytoplasm] + Phosphatidylglycerophosphate (ditetradec-7-enoyl, n-C14:1) [periplasm]
   Genes: G_CUJ00870__46__1

107. Phosphatidylglycerophosphate transport via ABC system (n-C16:0, periplasm)
   ATP [cytoplasm] + Phosphatidylglycerophosphate (dihexadecanoyl, n-C16:0) [cytoplasm] + H2O [cytoplasm] → H+ [cytoplasm] + Phosphatidylglycerophosphate (dihexadecanoyl, n-C16:0) [periplasm] + ADP [cytoplasm] + Phosphate [cytoplasm]
   Genes: G_CUJ00870__46__1

108. Phosphatidylglycerophosphate transport via ABC system (n-C18:0, periplasm)
   ATP [cytoplasm] + H2O [cytoplasm] + Phosphatidylglycerophosphate (dioctadecanoyl, n-C18:0) [cytoplasm] → H+ [cytoplasm] + ADP [cytoplasm] + Phosphate [cytoplasm] + Phosphatidylglycerophosphate (dioctadecanoyl, n-C18:0) [periplasm]
   Genes: G_CUI93519__46__1

109. Phosphatidate transport via ABC system (n-C14:0, periplasm)
   1,2-ditetradecanoyl-sn-glycerol 3-phosphate [cytoplasm] + ATP [cytoplasm] + H2O [cytoplasm] → H+ [cytoplasm] + ADP [cytoplasm] + Phosphate [cytoplasm] + 1,2-ditetradecanoyl-sn-glycerol 3-phosphate [periplasm]
   Genes: G_CUJ00870__46__1

110. Phosphatidylglycerol transport via ABC system (n-C12:0, periplasm)
   Phosphatidylglycerol (didodecanoyl, n-C12:0) [cytoplasm] + ATP [cytoplasm] + H2O [cytoplasm] → H+ [cytoplasm] + ADP [cytoplasm] + Phosphate [cytoplasm] + Phosphatidylglycerol (didodecanoyl, n-C12:0) [periplasm]
   Genes: G_CUJ00870__46__1

111. Phosphatidylethanolamine transport via ABC system (n-C14:0, periplasm)
   ATP [cytoplasm] + H2O [cytoplasm] + Phosphatidylethanolamine (ditetradecanoyl, n-C14:0) [cytoplasm] → H+ [cytoplasm] + Phosphatidylethanolamine (ditetradecanoyl, n-C14:0) [periplasm] + ADP [cytoplasm] + Phosphate [cytoplasm]
   Genes: G_CUJ00870__46__1

112. Phosphatidate transport via ABC system (n-C14:1, periplasm)
   1,2-ditetradec-7-enoyl-sn-glycerol 3-phosphate [cytoplasm] + ATP [cytoplasm] + H2O [cytoplasm] → H+ [cytoplasm] + ADP [cytoplasm] + Phosphate [cytoplasm] + 1,2-ditetradec-7-enoyl-sn-glycerol 3-phosphate [periplasm]
   Genes: G_CUJ00870__46__1

113. Phosphatidate transport via ABC system (n-C16:1, periplasm)
   ATP [cytoplasm] + 1,2-dihexadec-9-enoyl-sn-glycerol 3-phosphate [cytoplasm] + H2O [cytoplasm] → H+ [cytoplasm] + ADP [cytoplasm] + Phosphate [cytoplasm] + 1,2-dihexadec-9-enoyl-sn-glycerol 3-phosphate [periplasm]
   Genes: G_CUJ00870__46__1

114. Phosphatidate transport via ABC system (n-C18:0, periplasm)
   ATP [cytoplasm] + H2O [cytoplasm] + 1,2-dioctadecanoyl-sn-glycerol 3-phosphate [cytoplasm] → H+ [cytoplasm] + ADP [cytoplasm] + Phosphate [cytoplasm] + 1,2-dioctadecanoyl-sn-glycerol 3-phosphate [periplasm]
   Genes: G_CUJ00870__46__1

115. Phosphatidylethanolamine transport via ABC system (n-C12:0, periplasm)
   ATP [cytoplasm] + Phosphatidylethanolamine (didodecanoyl, n-C12:0) [cytoplasm] + H2O [cytoplasm] → H+ [cytoplasm] + Phosphatidylethanolamine (didodecanoyl, n-C12:0) [periplasm] + ADP [cytoplasm] + Phosphate [cytoplasm]
   Genes: G_CUJ00870__46__1

116. Phosphatidylethanolamine transport via ABC system (n-C18:0, periplasm)
   ATP [cytoplasm] + H2O [cytoplasm] + Phosphatidylethanolamine (dioctadecanoyl, n-C18:0) [cytoplasm] → H+ [cytoplasm] + ADP [cytoplasm] + Phosphate [cytoplasm] + Phosphatidylethanolamine (dioctadecanoyl, n-C18:0) [periplasm]
   Genes: G_CUJ00870__46__1

117. Phosphatidylethanolamine transport via ABC system (n-C18:1, periplasm)
   ATP [cytoplasm] + Phosphatidylethanolamine (dioctadec-11-enoyl, n-C18:1) [cytoplasm] + H2O [cytoplasm] → H+ [cytoplasm] + ADP [cytoplasm] + Phosphate [cytoplasm] + Phosphatidylethanolamine (dioctadec-11-enoyl, n-C18:1) [periplasm]
   Genes: G_CUJ00870__46__1